One subsystem of KBase model GCF_000255295.1, a genome-scale metabolic model of Corallococcus coralloides DSM 2259: 10 reactions.
The model file names no subsystems; reactions are grouped by the subsystem or pathway that their identifiers have in BiGG, VMH, KEGG or MetaCyc, so a group may be only a fragment of its pathway.

reaction | equation | compartment | EC | gene rule | PMID
LPS heptose kinase I (LPS core synthesis) | ATP + heptosyl-heptosyl-kdo2-lipidA → ADP + 4 H+ + phospho-heptosyl-heptosyl-kdo2-lipidA | cytosol | - | - | -
heptosyltransferase III (LPS core synthesis) | ADP-L-glycero-D-manno-heptose + phospho-heptosyl-heptosyl-kdo2-lipidA → ADP + heptosyl-phospho-heptosyl-heptosyl-kdo2-lipidA | cytosol | - | - | -
LPS heptose kinase II (LPS core synthesis) | ATP + heptosyl-phospho-heptosyl-heptosyl-kdo2-lipidA → ADP + H+ + phospho-heptosyl-phospho-heptosyl-heptosyl-kdo2-lipidA | cytosol | - | - | -
3-deoxy-D-manno-octulosonic acid transferase III (LPS core biosynthesis) | CMP-KDO + phospho-heptosyl-phospho-heptosyl-heptosyl-kdo2-lipidA → CMP + H+ + kdo-phospho-heptosyl-phospho-heptosyl-heptosyl-kdo2-lipidA | cytosol | - | - | -
rhamnosyltransferase I (LPS core biosynthesis) | 4 H+ + dTDP-rhamnose + kdo-phospho-heptosyl-phospho-heptosyl-heptosyl-kdo2-lipidA → dTDP + inner core oligosaccharide lipid A | cytosol | - | - | -
glucosyltransferase I (LPS core synthesis) | UDP-glucose + inner core oligosaccharide lipid A → UDP + 4 H+ + glucosyl-inner core oligosaccharide lipid A | cytosol | - | - | -
galactosyltransferase I (LPS core synthesis) | UDP-glucose + glucosyl-inner core oligosaccharide lipid A → UDP + galactosyl-glucosyl-inner core oligosaccharide lipid A | cytosol | - | - | -
glucosyltransferase II (LPS core synthesis) | UDP-glucose + galactosyl-glucosyl-inner core oligosaccharide lipid A → UDP + glucosyl-galactosyl-glucosyl-inner core oligosaccharide lipid A | cytosol | - | - | -
glucosyltransferase III (LPS core synthesis) | UDP-glucose + glucosyl-galactosyl-glucosyl-inner core oligosaccharide lipid A → UDP + glucosyl-glucosyl-galactosyl-glucosyl-inner core oligosaccharide lipid A | cytosol | - | - | -
heptosyltransferase IV (LPS core synthesis) | ADP-L-glycero-D-manno-heptose + glucosyl-glucosyl-galactosyl-glucosyl-inner core oligosaccharide lipid A → ADP + core oligosaccharide lipid A | cytosol | - | - | -

Subsystem: Lipopolysaccharide Biosynthesis / Recycling